# Metabolic pathways - Deinococcus soli (ex Cha et al. 2016) (part 7 of 7)
KEGG pathway dch01100
Organism: Deinococcus soli (ex Cha et al. 2016) (Prokaryotes > Bacteria > Deinococcota > Deinococcus)
Derived from the reference map by orthology, which does not show that the pathway is active here.
Only part of this genome's gene assignments is listed here.

Further reactions:
- 4-Aminobutyraldehyde <=> 4-Aminobutanoate. 4-Aminobutyraldehyde + NADP+ + H2O <=> 4-Aminobutanoate + NADPH + H+ (R01986, EC 1.2.1.3). Catalysed by aldehyde dehydrogenase (NAD+): SY84_10620.
- 4-Aminobutyraldehyde <=> 4-Aminobutanoate. 4-Aminobutyraldehyde + NAD+ + H2O <=> 4-Aminobutanoate + NADH + H+ (R02549, EC 1.2.1.3). Catalysed by aldehyde dehydrogenase (NAD+): SY84_10620.
- Agmatine <=> N1-[(S)-3-amino-3-carboxypropyl]agmatine. N1-[(S)-3-amino-3-carboxypropyl]agmatine + NADP+ + H2O <=> Agmatine + L-Aspartate 4-semialdehyde + NADPH + H+ (R13291, EC 1.5.1.55). Catalysed by carboxyaminopropylagmatine dehydrogenase: SY84_12195.
- N1-[(S)-3-amino-3-carboxypropyl]agmatine <=> N1-(3-Aminopropyl)agmatine. N1-[(S)-3-amino-3-carboxypropyl]agmatine <=> N1-(3-Aminopropyl)agmatine + CO2 (R13284, EC 4.1.1.127). Catalysed by carboxyaminopropylagmatine decarboxylase: SY84_13825.
- 5-Hydroxy-N-formylkynurenine <=> 5-Hydroxykynurenine. 5-Hydroxy-N-formylkynurenine + H2O <=> 5-Hydroxykynurenine + Formate (R04911, EC 3.5.1.9). Catalysed by arylformamidase: SY84_14075.
- Creatinine <=> Creatine. Creatinine + H2O <=> Creatine (R01884, EC 3.5.2.10). Catalysed by creatinine amidohydrolase: SY84_07150.
- L-Glutamate 5-semialdehyde <=> L-Glutamate. L-Glutamate 5-semialdehyde + NAD+ + H2O <=> L-Glutamate + NADH + H+ (R00245, EC 1.2.1.88). Catalysed by 1-pyrroline-5-carboxylate dehydrogenase: SY84_01255, SY84_02595.
- 3'-Phosphoadenylyl sulfate <=> Adenylyl sulfate. 3'-Phosphoadenylyl sulfate + H2O <=> Adenylyl sulfate + Orthophosphate (R00508, EC 3.1.3.7). Catalysed by bifunctional oligoribonuclease and PAP phosphatase NrnA: SY84_15410.
- Raffinose <=> Sucrose. Raffinose + H2O <=> D-Galactose + Sucrose (R01103, EC 3.2.1.22). Catalysed by alpha-galactosidase: SY84_01460.
- Melibiose <=> D-Glucose. Melibiose + H2O <=> D-Galactose + D-Glucose (R01101, EC 3.2.1.22). Catalysed by alpha-galactosidase: SY84_01460.
- D-Gal alpha 1->6D-Gal alpha 1->6D-Glucose <=> D-Galactose. D-Gal alpha 1->6D-Gal alpha 1->6D-Glucose + H2O <=> D-Galactose + Melibiose (R05549, EC 3.2.1.22). Catalysed by alpha-galactosidase: SY84_01460.
- Raffinose <=> Stachyose. Stachyose + H2O <=> Raffinose + D-Galactose (R03634, EC 3.2.1.22). Catalysed by alpha-galactosidase: SY84_01460.
- sn-Glycerol 3-phosphate <=> Glycerone phosphate. sn-Glycerol 3-phosphate + NAD+ <=> Glycerone phosphate + NADH + H+ (R00842, EC 1.1.1.94). Catalysed by glycerol-3-phosphate dehydrogenase (NAD(P)+): SY84_11040.
- sn-Glycerol 3-phosphate <=> Glycerone phosphate. sn-Glycerol 3-phosphate + NADP+ <=> Glycerone phosphate + NADPH + H+ (R00844, EC 1.1.1.94). Catalysed by glycerol-3-phosphate dehydrogenase (NAD(P)+): SY84_11040.
- sn-Glycerol 3-phosphate <=> 1-Acyl-sn-glycerol 3-phosphate. Acyl phosphate + sn-Glycerol 3-phosphate <=> 1-Acyl-sn-glycerol 3-phosphate + Orthophosphate (R12241, EC 2.3.1.275). Catalysed by acyl phosphate:glycerol-3-phosphate acyltransferase: SY84_08560, SY84_12520.
- 1,2-Diacyl-sn-glycerol <=> Phosphatidate. ATP + 1,2-Diacyl-sn-glycerol <=> ADP + Phosphatidate (R02240, EC 2.7.1.107). Catalysed by diacylglycerol kinase (ATP): SY84_15540; diacylglycerol kinase (ATP): SY84_00940, SY84_11020, SY84_11025, SY84_15065.
- 1,2-Diacyl-sn-glycerol <=> 3-D-Glucosyl-1,2-diacylglycerol. UDP-glucose + 1,2-Diacyl-sn-glycerol <=> UDP + 3-D-Glucosyl-1,2-diacylglycerol (R02689, EC 2.4.1.315). Catalysed by processive 1,2-diacylglycerol beta-glucosyltransferase: SY84_15500.
- 3-D-Glucosyl-1,2-diacylglycerol <=> Diglucosyldiacylglycerol. 3-D-Glucosyl-1,2-diacylglycerol + UDP-glucose <=> Diglucosyldiacylglycerol + UDP (R04377, EC 2.4.1.315). Catalysed by processive 1,2-diacylglycerol beta-glucosyltransferase: SY84_15500.
- 1,2-Diacyl-sn-glycerol <=> 1,2-Diacyl-3-alpha-D-glucosyl-sn-glycerol. UDP-glucose + 1,2-Diacyl-sn-glycerol <=> UDP + 1,2-Diacyl-3-alpha-D-glucosyl-sn-glycerol (R10850, EC 2.4.1.337). Catalysed by 1,2-diacylglycerol 3-alpha-glucosyltransferase: SY84_13535.
- N-Acetyl-D-glucosamine 6-phosphate <=> N-Acetyl-D-mannosamine 6-phosphate (R02087, EC 5.1.3.9). Catalysed by N-acylglucosamine-6-phosphate 2-epimerase: SY84_00530.
- Lactosylceramide <=> Globotriaosylceramide. H2O + Globotriaosylceramide <=> D-Galactose + Lactosylceramide (R05961, EC 3.2.1.22). Catalysed by alpha-galactosidase: SY84_01460.
- Globotriaosylceramide <=> Globoside. H2O + Globoside <=> N-Acetyl-D-galactosamine + Globotriaosylceramide (R05963, EC 3.2.1.52). Catalysed by hexosaminidase: SY84_00520.
- GM3 <=> GM2. GM2 + H2O <=> GM3 + N-Acetyl-D-galactosamine (R06004, EC 3.2.1.52). Catalysed by hexosaminidase: SY84_00520.
- D-Glucose 6-phosphate <=> D-Glucose. ATP + D-Glucose <=> ADP + D-Glucose 6-phosphate (R00299, EC 2.7.1.2). Catalysed by glucokinase: SY84_09675.
- D-Glucose 6-phosphate <=> D-Fructose 6-phosphate (R00771, EC 5.3.1.9). Catalysed by glucose-6-phosphate isomerase: pgi.
- Lactosylceramide sulfate <=> Gangliotriaosylceramide-II3 sulfate. Gangliotriaosylceramide-II3 sulfate + H2O <=> Lactosylceramide sulfate + N-Acetyl-D-galactosamine (R12963, EC 3.2.1.52). Catalysed by hexosaminidase: SY84_00520.
- Glutathione <=> Cys-Gly. Glutathione + H2O <=> Cys-Gly + L-Glutamate (R00494, EC 3.4.19.13). Catalysed by gamma-glutamyltranspeptidase / glutathione hydrolase: SY84_15475.
- Cys-Gly <=> Glycine + L-Cysteine. Cys-Gly + H2O <=> L-Cysteine + Glycine (R00899, EC 3.4.11.1). Catalysed by leucyl aminopeptidase: SY84_05030.
- Glutathione <=> (5-L-Glutamyl)-L-amino acid. Glutathione + L-Amino acid <=> Cys-Gly + (5-L-Glutamyl)-L-amino acid (R01262, EC 2.3.2.2). Catalysed by gamma-glutamyltranspeptidase / glutathione hydrolase: SY84_15475.
- R-S-Glutathione <=> R-S-Cysteinylglycine. R-S-Glutathione + H2O <=> R-S-Cysteinylglycine + L-Glutamate (R03916, EC 2.3.2.2). Catalysed by gamma-glutamyltranspeptidase / glutathione hydrolase: SY84_15475.
- R-S-Cysteinylglycine <=> S-Substituted L-cysteine. R-S-Cysteinylglycine + H2O <=> S-Substituted L-cysteine + Glycine (R04951, EC 3.4.11.1). Catalysed by leucyl aminopeptidase: SY84_05030.
- Nitroalkane <=> Nitrite. Ethylnitronate + Oxygen + Reduced FMN <=> Acetaldehyde + Nitrite + FMN + H2O (R00025, EC 1.13.12.16). Catalysed by nitronate monooxygenase: SY84_00675.
- Peptide <=> L-Proline. Peptide + H2O <=> L-Proline + Peptide (R00135, EC 3.4.11.5). Catalysed by proline iminopeptidase: SY84_06655.
- L-Asparagine <=> L-Aspartate. L-Asparagine + H2O <=> L-Aspartate + Ammonia (R00485, EC 3.5.1.1). Catalysed by L-asparaginase: SY84_07830.
- ITP <=> IDP. ITP + H2O <=> IDP + Orthophosphate (R00719, EC 3.6.1.73). Catalysed by inosine/xanthosine triphosphatase: SY84_14945.
- ITP <=> IMP. ITP + H2O <=> IMP + Diphosphate (R00720, EC 3.6.1.66). Catalysed by XTP/dITP diphosphohydrolase: SY84_11715.
- ITP <=> IDP. ATP + IDP <=> ADP + ITP (R00722, EC 2.7.4.6). Catalysed by nucleoside-diphosphate kinase: SY84_05530.
- Mannitol <=> D-Fructose. Mannitol + NAD+ <=> D-Fructose + NADH + H+ (R00868, EC 1.1.1.67). Catalysed by mannitol 2-dehydrogenase: SY84_04935.
- D-Sorbitol <=> D-Fructose. D-Sorbitol + NAD+ <=> D-Fructose + NADH + H+ (R00875, EC 1.1.1.14). Catalysed by L-iditol 2-dehydrogenase: SY84_04925.
- D-Ribose <=> D-Ribose 5-phosphate. ATP + D-Ribose <=> ADP + D-Ribose 5-phosphate (R01051, EC 2.7.1.15). Catalysed by ribokinase: SY84_13380.
- ADP-ribose <=> D-Ribose 5-phosphate. ADP-ribose + H2O <=> AMP + D-Ribose 5-phosphate (R01054, EC 3.6.1.13, 3.6.1.-). Catalysed by ADP-ribose diphosphatase: SY84_04650, SY84_11790.
- O-Acetyl-L-homoserine <=> L-Homocysteine. O-Acetyl-L-homoserine + Hydrogen sulfide <=> L-Homocysteine + Acetate (R01287, EC 2.5.1.49). Catalysed by O-acetylhomoserine (thiol)-lyase: SY84_07140, SY84_14745.
- Acyl-[acyl-carrier protein] <=> trans-2,3-Dehydroacyl-[acyl-carrier protein]. Acyl-[acyl-carrier protein] + NADP+ <=> trans-2,3-Dehydroacyl-[acyl-carrier protein] + NADPH + H+ (R01404, EC 1.3.1.10). Catalysed by enoyl-[acyl-carrier protein] reductase I: SY84_10035.
- 1,4-beta-D-Xylan <=> D-Xylose. D-Xylose + 1,4-beta-D-Xylan <=> 1,4-beta-D-Xylan + H2O (R01433, EC 3.2.1.37). Catalysed by xylan 1,4-beta-xylosidase: SY84_10280.
- D-Xylose <=> D-Xylulose (R01432, EC 5.3.1.5). Catalysed by xylose isomerase: SY84_10325.
- Cob(I)alamin <=> Cobamide coenzyme. ATP + Cob(I)alamin <=> Triphosphate + Cobamide coenzyme (R01492, EC 2.5.1.17). Catalysed by cob(I)alamin adenosyltransferase: SY84_01345.
- Deoxycytidine <=> dCMP. dCMP + H2O <=> Deoxycytidine + Orthophosphate (R01664, EC 3.1.3.5). Catalysed by 5'-nucleotidase: SY84_04565; 5'/3'-nucleotidase: SY84_09195.
- Deoxycytidine <=> dCMP. ATP + Deoxycytidine <=> ADP + dCMP (R01666, EC 2.7.1.74). Catalysed by deoxyadenosine/deoxycytidine kinase: SY84_07535.
- Butanoylphosphate <=> Butanoic acid. ATP + Butanoic acid <=> ADP + Butanoylphosphate (R01688, EC 2.7.2.7). Catalysed by butyrate kinase: SY84_13355.
- Pyridoxal <=> Pyridoxine. Pyridoxine + NADP+ <=> Pyridoxal + NADPH + H+ (R01708, EC 1.1.1.65). Catalysed by pyridoxine 4-dehydrogenase: SY84_05505.
- Pyridoxal <=> Pyridoxamine. Pyridoxamine + H2O + Oxygen <=> Pyridoxal + Ammonia + Hydrogen peroxide (R01710, EC 1.4.3.5). Catalysed by pyridoxamine 5'-phosphate oxidase: SY84_00355.
- Pyridoxal <=> Pyridoxine. Pyridoxine + Oxygen <=> Pyridoxal + Hydrogen peroxide (R01711, EC 1.4.3.5). Catalysed by pyridoxamine 5'-phosphate oxidase: SY84_00355.
- (R)-S-Lactoylglutathione <=> (R)-Lactate. (R)-S-Lactoylglutathione + H2O <=> Glutathione + (R)-Lactate (R01736, EC 3.1.2.6). Catalysed by hydroxyacylglutathione hydrolase: SY84_02235, SY84_07610.
- O-Acetyl-L-homoserine <=> L-Homoserine. Acetyl-CoA + L-Homoserine <=> CoA + O-Acetyl-L-homoserine (R01776, EC 2.3.1.31). Catalysed by homoserine O-acetyltransferase/O-succinyltransferase: SY84_03545, SY84_14750.
- O-Acetyl-L-homoserine <=> L-Homocysteine. O-Acetyl-L-homoserine + Thiosulfate + Thioredoxin + H+ <=> L-Homocysteine + Sulfite + Thioredoxin disulfide + Acetate (R02026). Catalysed by O-acetylhomoserine (thiol)-lyase: SY84_07140, SY84_14745.
- Imidazole-4-acetaldehyde <=> Imidazole-4-acetate. Imidazole-4-acetaldehyde + NAD+ + H2O <=> Imidazole-4-acetate + NADH + H+ (R04065, EC 1.2.1.3). Catalysed by aldehyde dehydrogenase (NAD+): SY84_10620.
- Nicotinamide-beta-riboside <=> Nicotinamide. Nicotinamide-beta-riboside + Orthophosphate <=> Nicotinamide + alpha-D-Ribose 1-phosphate (R02294, EC 2.4.2.1). Catalysed by purine-nucleoside phosphorylase: SY84_03920, SY84_14850.
- Nicotinamide-beta-riboside <=> Nicotinamide D-ribonucleotide. Nicotinamide D-ribonucleotide + H2O <=> Nicotinamide-beta-riboside + Orthophosphate (R02323, EC 3.1.3.5). Catalysed by 5'-nucleotidase: SY84_04565; 5'/3'-nucleotidase: SY84_09195.
- Nicotinamide D-ribonucleotide <=> NAD+. NAD+ + H2O <=> AMP + Nicotinamide D-ribonucleotide (R00103, EC 3.6.1.22). Catalysed by NAD+ diphosphatase: SY84_01940.
- Nicotinamide D-ribonucleotide <=> NAD+. ATP + Nicotinamide D-ribonucleotide <=> Diphosphate + NAD+ (R00137, EC 2.7.7.1). Catalysed by HTH-type transcriptional regulator, transcriptional repressor of NAD biosynthesis genes: SY84_07125; bifunctional NMN adenylyltransferase/nudix hydrolase: SY84_03515, SY84_10720.
- Nicotinamide D-ribonucleotide <=> Nicotinamide. Nicotinamide D-ribonucleotide + Diphosphate <=> Nicotinamide + 5-Phospho-alpha-D-ribose 1-diphosphate (R01271, EC 2.4.2.12). Catalysed by nicotinamide phosphoribosyltransferase: SY84_11270.
- Nicotinamide-beta-riboside <=> Nicotinamide D-ribonucleotide. ATP + Nicotinamide-beta-riboside <=> ADP + Nicotinamide D-ribonucleotide (R02324, EC 2.7.1.22). Catalysed by HTH-type transcriptional regulator, transcriptional repressor of NAD biosynthesis genes: SY84_07125.
- Deoxycytidine <=> Deoxyuridine. Deoxycytidine + H2O <=> Deoxyuridine + Ammonia (R02485, EC 3.5.4.5). Catalysed by cytidine deaminase: SY84_01140.
- Deoxyuridine <=> dUMP. ATP + Deoxyuridine <=> ADP + dUMP (R02099, EC 2.7.1.21). Catalysed by thymidine kinase: SY84_03625.
- Deoxyuridine <=> dUMP. dUMP + H2O <=> Deoxyuridine + Orthophosphate (R02102, EC 3.1.3.5). Catalysed by 5'-nucleotidase: SY84_04565; 5'/3'-nucleotidase: SY84_09195.
- Deoxyuridine <=> Uracil. Deoxyuridine + Orthophosphate <=> Uracil + 2-Deoxy-D-ribose 1-phosphate (R02484, EC 2.4.2.2, 2.4.2.1). Catalysed by pyrimidine-nucleoside phosphorylase: deoA; purine-nucleoside phosphorylase: SY84_03920, SY84_14850.
- (R)-S-Lactoylglutathione <=> Methylglyoxal. (R)-S-Lactoylglutathione <=> Glutathione + Methylglyoxal (R02530, EC 4.4.1.5). Catalysed by lactoylglutathione lyase: SY84_14530.
- beta-D-Fructose 6-phosphate <=> alpha-D-Glucose 6-phosphate. alpha-D-Glucose 6-phosphate <=> beta-D-Fructose 6-phosphate (R02740, EC 5.3.1.9). Catalysed by glucose-6-phosphate isomerase: pgi.
- 2-Deoxy-D-ribose 1-phosphate <=> 2-Deoxy-D-ribose 5-phosphate (R02749, EC 5.4.2.7). Catalysed by phosphopentomutase: SY84_06515.
- 2-Deoxy-D-ribose 5-phosphate <=> D-Glyceraldehyde 3-phosphate. 2-Deoxy-D-ribose 5-phosphate <=> D-Glyceraldehyde 3-phosphate + Acetaldehyde (R01066, EC 4.1.2.4). Catalysed by deoxyribose-phosphate aldolase: SY84_00290.
- 2-Deoxy-D-ribose 5-phosphate <=> Deoxyribose. 2-Deoxy-D-ribose 5-phosphate + ADP <=> Deoxyribose + ATP (R02750, EC 2.7.1.15). Catalysed by ribokinase: SY84_13380.
- 3-Oxoacyl-[acyl-carrier protein] <=> (3R)-3-Hydroxyacyl-[acyl-carrier protein]. (3R)-3-Hydroxyacyl-[acyl-carrier protein] + NADP+ <=> 3-Oxoacyl-[acyl-carrier protein] + NADPH + H+ (R02767, EC 1.1.1.100). Catalysed by 3-oxoacyl-[acyl-carrier protein] reductase: SY84_05320, SY84_11965, SY84_12145.
- (3R)-3-Hydroxyacyl-[acyl-carrier protein] <=> trans-2,3-Dehydroacyl-[acyl-carrier protein]. (3R)-3-Hydroxyacyl-[acyl-carrier protein] <=> trans-2,3-Dehydroacyl-[acyl-carrier protein] + H2O (R10208, EC 4.2.1.59). Catalysed by 3-hydroxyacyl-[acyl-carrier-protein] dehydratase: SY84_15490.
- UDP-N-acetylmuramoyl-L-alanine <=> UDP-N-acetylmuramoyl-L-alanyl-D-glutamate. ATP + UDP-N-acetylmuramoyl-L-alanine + D-Glutamate <=> ADP + Orthophosphate + UDP-N-acetylmuramoyl-L-alanyl-D-glutamate (R02783, EC 6.3.2.9). Catalysed by UDP-N-acetylmuramoylalanine--D-glutamate ligase: SY84_14285.
- UDP-N-acetylmuramoyl-L-alanyl-gamma-D-glutamyl-L-lysine <=> UDPMurNAc(oyl-L-Ala-D-gamma-Glu-L-Lys-D-Ala-D-Ala). ATP + UDP-N-acetylmuramoyl-L-alanyl-gamma-D-glutamyl-L-lysine + D-Alanyl-D-alanine <=> ADP + Orthophosphate + UDPMurNAc(oyl-L-Ala-D-gamma-Glu-L-Lys-D-Ala-D-Ala) (R04573, EC 6.3.2.10). Catalysed by UDP-N-acetylmuramoyl-tripeptide--D-alanyl-D-alanine ligase: SY84_05060.
- UDPMurNAc(oyl-L-Ala-D-gamma-Glu-L-Lys-D-Ala-D-Ala) <=> MurAc(oyl-L-Ala-D-gamma-Glu-L-Lys-D-Ala-D-Ala)-diphospho-undecaprenol. UDPMurNAc(oyl-L-Ala-D-gamma-Glu-L-Lys-D-Ala-D-Ala) + di-trans,poly-cis-Undecaprenyl phosphate <=> UMP + MurAc(oyl-L-Ala-D-gamma-Glu-L-Lys-D-Ala-D-Ala)-diphospho-undecaprenol (R05629, EC 2.7.8.13). Catalysed by phospho-N-acetylmuramoyl-pentapeptide-transferase: mraY.
- MurAc(oyl-L-Ala-D-gamma-Glu-L-Lys-D-Ala-D-Ala)-diphospho-undecaprenol <=> Undecaprenyl-diphospho-N-acetylmuramoyl-(N-acetylglucosamine)-L-alanyl-gamma-D-glutamyl-L-lysyl-D-alanyl-D-alanine. MurAc(oyl-L-Ala-D-gamma-Glu-L-Lys-D-Ala-D-Ala)-diphospho-undecaprenol + UDP-N-acetyl-alpha-D-glucosamine <=> Undecaprenyl-diphospho-N-acetylmuramoyl-(N-acetylglucosamine)-L-alanyl-gamma-D-glutamyl-L-lysyl-D-alanyl-D-alanine + UDP (R05662, EC 2.4.1.227). Catalysed by UDP-N-acetylglucosamine--N-acetylmuramyl-(pentapeptide) pyrophosphoryl-undecaprenol N-acetylglucosamine transferase: SY84_02745.
- XTP <=> Xanthosine 5'-phosphate. XTP + H2O <=> Xanthosine 5'-phosphate + Diphosphate (R02720, EC 3.6.1.66). Catalysed by XTP/dITP diphosphohydrolase: SY84_11715.
- Pantetheine <=> Pantetheine 4'-phosphate. ATP + Pantetheine <=> ADP + Pantetheine 4'-phosphate (R02971, EC 2.7.1.33). Catalysed by type III pantothenate kinase: SY84_05995.
- 3-Mercaptolactate <=> Mercaptopyruvate. 3-Mercaptolactate + NAD+ <=> Mercaptopyruvate + NADH + H+ (R03104, EC 1.1.1.27). Catalysed by L-lactate dehydrogenase: SY84_07290.
- UDP-N-acetylmuramoyl-L-alanine <=> UDP-N-acetylmuramate. ATP + UDP-N-acetylmuramate + L-Alanine <=> ADP + Orthophosphate + UDP-N-acetylmuramoyl-L-alanine (R03193, EC 6.3.2.8). Catalysed by UDP-N-acetylmuramate--alanine ligase: SY84_02750.
- 4-Trimethylammoniobutanal <=> 4-Trimethylammoniobutanoate. 4-Trimethylammoniobutanal + NAD+ + H2O <=> 4-Trimethylammoniobutanoate + NADH + H+ (R03283, EC 1.2.1.3). Catalysed by aldehyde dehydrogenase (NAD+): SY84_10620.
- 2-Carboxy-2,5-dihydro-5-oxofuran-2-acetate <=> 2-Oxo-2,3-dihydrofuran-5-acetate. 2-Carboxy-2,5-dihydro-5-oxofuran-2-acetate <=> 2-Oxo-2,3-dihydrofuran-5-acetate + CO2 (R03470, EC 4.1.1.44). Catalysed by 4-carboxymuconolactone decarboxylase: SY84_04400, SY84_14175.
- 2',3'-Cyclic AMP <=> 3'-AMP. 2',3'-Cyclic AMP + H2O <=> 3'-AMP (R03537, EC 3.1.4.16). Catalysed by 2',3'-cyclic-nucleotide 2'-phosphodiesterase / 3'-nucleotidase: cpdB (SY84_00165); 2',3'-cyclic-nucleotide 2'-phosphodiesterase / phosphoenolpyruvate phosphatase: SY84_12960.
- 3'-AMP <=> Adenosine. 3'-AMP + H2O <=> Adenosine + Orthophosphate (R01562, EC 3.1.3.6). Catalysed by 2',3'-cyclic-nucleotide 2'-phosphodiesterase / 3'-nucleotidase: cpdB; 5'/3'-nucleotidase: SY84_09195.
- 2',3'-Cyclic UMP <=> 3'-UMP. 2',3'-Cyclic UMP + H2O <=> 3'-UMP (R03538, EC 3.1.4.16). Catalysed by 2',3'-cyclic-nucleotide 2'-phosphodiesterase / 3'-nucleotidase: cpdB; 2',3'-cyclic-nucleotide 2'-phosphodiesterase / phosphoenolpyruvate phosphatase: SY84_12960.
- 3'-UMP <=> Uridine. 3'-UMP + H2O <=> Uridine + Orthophosphate (R01877, EC 3.1.3.6). Catalysed by 2',3'-cyclic-nucleotide 2'-phosphodiesterase / 3'-nucleotidase: cpdB; 5'/3'-nucleotidase: SY84_09195.
- Carbamate <=> Carbamoyl phosphate. ATP + Carbamate <=> ADP + Carbamoyl phosphate (R01395, EC 6.3.5.5). Catalysed by carbamoyl-phosphate synthase large subunit: carB; carbamoyl-phosphate synthase small subunit: SY84_09845.
- Glutaminyl-tRNA <=> L-Glutamine. ATP + L-Glutamine + tRNA(Gln) <=> AMP + Diphosphate + Glutaminyl-tRNA (R03652, EC 6.1.1.18). Catalysed by glutaminyl-tRNA synthetase: SY84_09280.
- Phylloquinone <=> Phylloquinol. Phylloquinone + NADH + H+ <=> Phylloquinol + NAD+ (R03816, EC 1.6.5.2). Catalysed by NAD(P)H dehydrogenase (quinone): SY84_12130; NAD(P)H dehydrogenase (quinone): SY84_11870; NAD(P)H dehydrogenase (quinone): SY84_01005.
- Glutaminyl-tRNA <=> L-Glutamyl-tRNA(Gln). Glutaminyl-tRNA + L-Glutamate + Orthophosphate + ADP <=> L-Glutamyl-tRNA(Gln) + L-Glutamine + ATP + H2O (R03905, EC 6.3.5.7). Catalysed by aspartyl-tRNA(Asn)/glutamyl-tRNA(Gln) amidotransferase subunit A: SY84_02975, SY84_14010; aspartyl-tRNA(Asn)/glutamyl-tRNA(Gln) amidotransferase subunit B: SY84_05385; aspartyl-tRNA(Asn)/glutamyl-tRNA(Gln) amidotransferase subunit C: SY84_11165.
- 2',3'-Cyclic CMP <=> 3'-CMP. 2',3'-Cyclic CMP + H2O <=> 3'-CMP (R03929, EC 3.1.4.16). Catalysed by 2',3'-cyclic-nucleotide 2'-phosphodiesterase / 3'-nucleotidase: cpdB; 2',3'-cyclic-nucleotide 2'-phosphodiesterase / phosphoenolpyruvate phosphatase: SY84_12960.
- 3'-CMP <=> Cytidine. 3'-CMP + H2O <=> Cytidine + Orthophosphate (R02370, EC 3.1.3.6). Catalysed by 2',3'-cyclic-nucleotide 2'-phosphodiesterase / 3'-nucleotidase: cpdB; 5'/3'-nucleotidase: SY84_09195.
- Globoside <=> alpha-D-Galactosyl-(1->4)-beta-D-galactosyl-(1->4)-beta-D-glucosyl-(1<->1)-ceramide. alpha-D-Galactosyl-(1->4)-beta-D-galactosyl-(1->4)-beta-D-glucosyl-(1<->1)-ceramide + N-Acetyl-D-galactosamine <=> Globoside + H2O (R04184, EC 3.2.1.52). Catalysed by hexosaminidase: SY84_00520.
- alpha-D-Galactosyl-(1->4)-beta-D-galactosyl-(1->4)-beta-D-glucosyl-(1<->1)-ceramide <=> Lactosylceramide. alpha-D-Galactosyl-(1->4)-beta-D-galactosyl-(1->4)-beta-D-glucosyl-(1<->1)-ceramide + H2O <=> D-Galactose + Lactosylceramide (R03618, EC 3.2.1.22). Catalysed by alpha-galactosidase: SY84_01460.
- 2-Methylbut-2-enoyl-CoA <=> (S)-2-Methylbutanoyl-CoA. (S)-2-Methylbutanoyl-CoA + Acceptor <=> 2-Methylbut-2-enoyl-CoA + Reduced acceptor (R03172, EC 1.3.8.7). Catalysed by acyl-CoA dehydrogenase: SY84_15010.
- N-Acetyl-D-galactosaminyl-(N-acetylneuraminyl)-D-galactosyl-D-glucosylceramide <=> GM3. N-Acetyl-D-galactosaminyl-(N-acetylneuraminyl)-D-galactosyl-D-glucosylceramide + H2O <=> GM3 + N-Acetyl-D-galactosamine (R04586, EC 3.2.1.52). Catalysed by hexosaminidase: SY84_00520.
- 5-Hydroxyindoleacetaldehyde <=> 5-Hydroxyindoleacetate. 5-Hydroxyindoleacetaldehyde + NAD+ + H2O <=> 5-Hydroxyindoleacetate + H+ + NADH (R04903, EC 1.2.1.3). Catalysed by aldehyde dehydrogenase (NAD+): SY84_10620.
- L-Selenocystathionine <=> Selenohomocysteine. L-Selenocystathionine + H2O <=> Selenohomocysteine + Ammonia + Pyruvate (R04941, EC 4.4.1.13). Catalysed by cysteine-S-conjugate beta-lyase: SY84_04305.
- Selenohomocysteine <=> L-Selenomethionine. Selenohomocysteine + 5-Methyltetrahydropteroyltri-L-glutamate <=> L-Selenomethionine + Tetrahydropteroyltri-L-glutamate (R09365, EC 2.1.1.13). Catalysed by 5-methyltetrahydrofolate--homocysteine methyltransferase: metH.
- L-Selenomethionine <=> Selenomethionyl-tRNA(Met). ATP + L-Selenomethionine + tRNA(Met) <=> AMP + Diphosphate + Selenomethionyl-tRNA(Met) (R04773, EC 6.1.1.10). Catalysed by methionyl-tRNA synthetase: SY84_13830.
- GA2 <=> Lactosylceramide. GA2 + H2O <=> Lactosylceramide + N-Acetyl-D-galactosamine (R03492, EC 3.2.1.52). Catalysed by hexosaminidase: SY84_00520.
- 2',3'-Cyclic GMP <=> Guanosine 3'-phosphate. 2',3'-Cyclic GMP + H2O <=> Guanosine 3'-phosphate (R05135, EC 3.1.4.16). Catalysed by 2',3'-cyclic-nucleotide 2'-phosphodiesterase / 3'-nucleotidase: cpdB; 2',3'-cyclic-nucleotide 2'-phosphodiesterase / phosphoenolpyruvate phosphatase: SY84_12960.
- Guanosine 3'-phosphate <=> Guanosine. Guanosine 3'-phosphate + H2O <=> Guanosine + Orthophosphate (R02148, EC 3.1.3.6). Catalysed by 2',3'-cyclic-nucleotide 2'-phosphodiesterase / 3'-nucleotidase: cpdB; 5'/3'-nucleotidase: SY84_09195.
- trans-3-Chloroacrylic acid <=> trans-3-Chloroallyl aldehyde. trans-3-Chloroallyl aldehyde + H2O <=> trans-3-Chloroacrylic acid + 2 H+ (R05237, EC 1.2.1.3). Catalysed by aldehyde dehydrogenase (NAD+): SY84_10620.
- cis-3-Chloroacrylic acid <=> cis-3-Chloroallyl aldehyde. cis-3-Chloroallyl aldehyde + H2O <=> cis-3-Chloroacrylic acid + 2 H+ (R05238, EC 1.2.1.3). Catalysed by aldehyde dehydrogenase (NAD+): SY84_10620.
- Chloroacetic acid <=> Chloroacetaldehyde. Chloroacetaldehyde + NAD+ + H2O <=> Chloroacetic acid + NADH + H+ (R05286, EC 1.2.1.3). Catalysed by aldehyde dehydrogenase (NAD+): SY84_10620.
- 4-Chlorocatechol <=> 5-Chloro-2-hydroxymuconic semialdehyde. 4-Chlorocatechol + Oxygen <=> 5-Chloro-2-hydroxymuconic semialdehyde (R05406, EC 1.13.11.2). Catalysed by catechol 2,3-dioxygenase: SY84_13105.
- L-Allothreonine <=> Glycine. L-Allothreonine <=> Glycine + Acetaldehyde (R06171, EC 4.1.2.48). Catalysed by threonine aldolase: SY84_03995.
- Linamarin <=> Acetone cyanohydrin. Linamarin + H2O <=> Acetone cyanohydrin + beta-D-Glucose (R10040, EC 3.2.1.21). Catalysed by beta-glucosidase: SY84_10275, SY84_12235; beta-glucosidase: SY84_07845, SY84_10285.
- (S)-2-Aminobutanoate <=> 2-Oxobutanoate. (S)-2-Aminobutanoate + 2-Oxoglutarate <=> 2-Oxobutanoate + L-Glutamate (R10991, EC 2.6.1.42). Catalysed by branched-chain amino acid aminotransferase: SY84_04125.
- Acyl-[acyl-carrier protein] <=> Acyl phosphate. Acyl-[acyl-carrier protein] + Orthophosphate <=> Acyl phosphate + Acyl-carrier protein (R12240, EC 2.3.1.274). Catalysed by phosphate acyltransferase: SY84_14555.
- Daidzin <=> Daidzein. Daidzin + H2O <=> Daidzein + beta-D-Glucose (R13051, EC 3.2.1.21). Catalysed by beta-glucosidase: SY84_10275, SY84_12235; beta-glucosidase: SY84_07845, SY84_10285.
- Acyl-[acyl-carrier protein] + Malonyl-[acyl-carrier protein] <=> 3-Oxoacyl-[acyl-carrier protein] + CO2 + Acyl-carrier protein (R02768, EC 2.3.1.179). Catalysed by 3-oxoacyl-[acyl-carrier-protein] synthase II: SY84_05330.

Other genes on the map:
- SY84_08460: ATP synthase subunit A [K02117; EC 7.1.2.2, 7.2.2.1]
- SY84_08450: ATP synthase subunit D [K02120]
- SY84_05280: cytochrome C oxidase subunit I [K02274; EC 7.1.1.9]
- SY84_05275: cytochrome C oxidase subunit II [K02275; EC 7.1.1.9]
- SY84_07705: cytochrome C oxidase subunit II [K02275; EC 7.1.1.9]
- SY84_14050: penicillin-binding protein [K03587; EC 3.4.16.4]
- SY84_14645: NADH dehydrogenase [K03885; EC 1.6.5.9]
- SY84_14810: hypothetical protein [K03885; EC 1.6.5.9]
- SY84_00435: glycosyl transferase [K05366; EC 2.4.99.28, 3.4.16.4]
- SY84_07490: peptidoglycan glycosyltransferase [K05366; EC 2.4.99.28, 3.4.16.4]
- SY84_00270: penicillin-binding protein [K05515; EC 3.4.16.4]
- SY84_11710: D-alanyl-D-alanine carboxypeptidase [K07259; EC 3.4.16.4, 3.4.21.-]
- SY84_07710: cytochrome C oxidase subunit III [K15408; EC 7.1.1.9]
- SY84_05235: DoxX family protein [K16937; EC 1.8.5.2]

Modules complete in this genome:
- Shikimate pathway, phosphoenolpyruvate + erythrose-4P => chorismate (M00022)
- Tryptophan biosynthesis, chorismate => tryptophan (M00023)
- C10-C20 isoprenoid biosynthesis, bacteria (M00364)
- Lysine biosynthesis, mediated by LysW, 2-aminoadipate => lysine (M00031)
- De novo purine biosynthesis, PRPP + glutamine => IMP (M00048)
- Adenine ribonucleotide biosynthesis, IMP => ADP,ATP (M00049)
- Guanine ribonucleotide biosynthesis, IMP => GDP,GTP (M00050)
- Pyrimidine ribonucleotide biosynthesis, UMP => UDP/UTP,CDP/CTP (M00052)
- Deoxyribonucleotide biosynthesis, ADP/GDP/CDP/UDP => dATP/dGTP/dCTP/dUTP (M00053)
- beta-Oxidation, acyl-CoA synthesis (M00086)
- NADH:quinone oxidoreductase, prokaryotes (M00144)
- Succinate dehydrogenase, prokaryotes (M00149)
- Citrate cycle, first carbon oxidation, oxaloacetate => 2-oxoglutarate (M00010)
- Citrate cycle, second carbon oxidation, 2-oxoglutarate => oxaloacetate (M00011)
- Glycolysis, core module involving three-carbon compounds (M00002)
- Gluconeogenesis, oxaloacetate => fructose-6P (M00003)
- PRPP biosynthesis, ribose-5P => PRPP (M00005)
- Lysine biosynthesis, 2-oxoglutarate => 2-oxoadipate (M00433)
- Glycolysis (Embden-Meyerhof pathway), glucose => pyruvate (M00001)
- Citrate cycle (TCA cycle, Krebs cycle) (M00009)
- Proline biosynthesis, glutamate => proline (M00015)
- Threonine biosynthesis, aspartate => homoserine => threonine (M00018)
- Coenzyme A biosynthesis, pantothenate => CoA (M00120)
- C5 isoprenoid biosynthesis, non-mevalonate pathway (M00096)
- Lycopene biosynthesis, geranylgeranyl-PP => lycopene (M00097)
- Acylglycerol degradation (M00098)
- Assimilatory sulfate reduction, sulfate => H2S (M00176)
- Cytochrome c oxidase, prokaryotes (M00155)
- Glycine cleavage system (M00621)
- Galactose degradation, Leloir pathway, galactose => alpha-D-glucose-1P (M00632)
- UDP-Gal biosynthesis, Gal => UDP-Gal (M00554)
- Trehalose biosynthesis, D-glucose-1P => trehalose (M00565)
- Phosphate acetyltransferase-acetate kinase pathway, acetyl-CoA => acetate (M00579)
- Leucine biosynthesis, 2-oxoisovalerate => 2-oxoisocaproate (M00432)
- Fatty acid biosynthesis, initiation (M00082)
- Fatty acid biosynthesis, elongation (M00083)
- CAM (Crassulacean acid metabolism), dark (M00168)
- Pyruvate oxidation, pyruvate => acetyl-CoA (M00307)
- Arginine biosynthesis, ornithine => arginine (M00844)
- Glycogen biosynthesis, glucose-1P => glycogen/starch (M00854)
- Lipoic acid biosynthesis, plants and bacteria, octanoyl-ACP => dihydrolipoyl-E2/H (M00881)
- Molybdenum cofactor biosynthesis, GTP => molybdenum cofactor (M00880)
- Proline degradation, proline => glutamate (M00970)
- UDP-GlcNAc biosynthesis, prokaryotes, Fru-6P => UDP-GlcNAc (M00909)
- Pyridoxal phosphate biosynthesis, R5P + glyceraldehyde-3P + glutamine => pyridoxal-P (M00916)
- Menaquinone biosynthesis, futalosine pathway (M00930)
- UDP-MurNAc biosynthesis, Fru-6P => UDP-MurNAc (M00995)
- PreQ1 biosynthesis, GTP => 7-Aminomethyl-7-deazaguanine (M00988)

Related pathways:
- Glycolysis / Gluconeogenesis; Citrate cycle (TCA cycle); Pentose phosphate pathway; Pentose and glucuronate interconversions; Fructose and mannose metabolism; Galactose metabolism; Ascorbate and aldarate metabolism; Fatty acid biosynthesis; Fatty acid degradation; Mycolic acid biosynthesis; Ubiquinone and other terpenoid-quinone biosynthesis; Oxidative phosphorylation; Arginine biosynthesis; Purine metabolism; Pyrimidine metabolism; Alanine, aspartate and glutamate metabolism; Glycine, serine and threonine metabolism; Monobactam biosynthesis; Cysteine and methionine metabolism; Valine, leucine and isoleucine degradation; Valine, leucine and isoleucine biosynthesis; Lysine biosynthesis; Lysine degradation; Penicillin and cephalosporin biosynthesis; Arginine and proline metabolism; Carbapenem biosynthesis; Histidine metabolism; Tyrosine metabolism; Phenylalanine metabolism; Benzoate degradation; Tryptophan metabolism; Phenylalanine, tyrosine and tryptophan biosynthesis; Novobiocin biosynthesis; beta-Alanine metabolism; Taurine and hypotaurine metabolism; Selenocompound metabolism; Cyanoamino acid metabolism; D-Amino acid metabolism; Glutathione metabolism; Starch and sucrose metabolism; Other glycan degradation; Amino sugar and nucleotide sugar metabolism; Streptomycin biosynthesis; Polyketide sugar unit biosynthesis; O-Antigen nucleotide sugar biosynthesis; O-Antigen repeat unit biosynthesis; Exopolysaccharide biosynthesis; Peptidoglycan biosynthesis; Teichoic acid biosynthesis; Glycerolipid metabolism; Inositol phosphate metabolism; Glycerophospholipid metabolism; alpha-Linolenic acid metabolism; Sphingolipid metabolism; Pyruvate metabolism; Xylene degradation; Chloroalkane and chloroalkene degradation; Aminobenzoate degradation; Glyoxylate and dicarboxylate metabolism; Propanoate metabolism; Styrene degradation; Butanoate metabolism; C5-Branched dibasic acid metabolism; One carbon pool by folate; Methane metabolism; Carbon fixation by Calvin cycle; Other carbon fixation pathways; Thiamine metabolism; Riboflavin metabolism; Vitamin B6 metabolism; Nicotinate and nicotinamide metabolism; Pantothenate and CoA biosynthesis; Biotin metabolism; Lipoic acid metabolism; Folate biosynthesis; Porphyrin metabolism; Terpenoid backbone biosynthesis; Limonene degradation; Carotenoid biosynthesis; Pinene, camphor and geraniol degradation; Nitrogen metabolism; Sulfur metabolism; Caprolactam degradation; Degradation of flavonoids; Biosynthesis of various plant secondary metabolites; Biosynthesis of unsaturated fatty acids
